Pertussis - Bordetella bronchiseptica 253
KEGG pathway bbh05133
Organism: Bordetella bronchiseptica 253 (Prokaryotes > Bacteria > Betaproteobacteria > Bordetella)
The steps and any description are KEGG's general ones. This genome's genes are matched to them by orthology.
Class: Human Diseases > Infectious disease: bacterial

[Interactions and regulation (reference wiring, genes placed by orthology)]
  Key: -> activation, -| inhibition, => induced expression, =| repressed expression, --- binding, -+- dissociation, ..> indirect effect, -/- lost interaction, ... state change.
  Magnesium sulfate is linked to bvgS (relation type not given)
  bvgS -> bvgA (phosphorylation)
  Nicotinate is linked to bvgS (relation type not given)
  fim3 group (fim3, fimA, fimN, fim2, BN112_1227 [fimA]) is linked to Heparin (relation type not given)
  fhaC -> fhaS/fhaB/fhaL
  fhaS/fhaB/fhaL is linked to Glycolipid (relation type not given)
  sphB1 -> fhaS/fhaB/fhaL

[Genes]
  prn (BN112_2093): pertactin precursor [K12681]
  fim3 (BN112_1800): serotype 3 fimbrial subunit precursor [K07345]
  fimA (BN112_0794): fimbrial protein [K07345]
  fimN (BN112_1229): fimbrial subunit protein [K07345]
  fim2 (BN112_4742): serotype 2 fimbrial subunit precursor [K07345]
  BN112_1227: fimbrial protein [K07345]
  fimN (BN112_1228): fimbrial subunit protein [K07345]
  fimD (BN112_0791): fimbrial adhesin [K07347]
  fimC (BN112_0792): outer membrane usher protein precursor [K07347]
  fhaC (BN112_0790): hemolysin activator-like protein [K07326]
  sphB1 (BN112_2994): autotransporter subtilisin-like protease [K12688; EC 3.4.21.-]
  fhaS (BN112_0138): adhesin [K15125]
  fhaB (BN112_0795): filamentous hemagglutinin/adhesin [K15125]
  fhaL (BN112_1579): adhesin [K15125]
  BN112_3960: putative outer membrane protein [K12340]
  brkA (BN112_2482): serum resistance protein [K12683]
  BN112_4234: putative lipoprotein [K12973; EC 2.3.1.251]
  ptxA (BN112_3536): pertussis toxin subunit 1 precursor [K11023; EC 2.4.2.-]
  ptxB (BN112_3535): pertussis toxin subunit 2 precursor [K11024]
  ptxC (BN112_3532): pertussis toxin subunit 3 precursor [K11025]
  ptxD (BN112_3534): pertussis toxin subunit 4 precursor [K11026]
  ptxE (BN112_3533): pertussis toxin subunit 5 precursor [K11027]
  BN112_4187: hypothetical protein [K15126]
  bvgS (BN112_0797): virulence sensor protein [K07679; EC 2.7.13.3]
  bvgA (BN112_0796): virulence factors transcription regulator [K07690]

[Modules complete in this genome]
  Pertussis pathogenicity signature, pertussis toxin (M00574)
